NT5020 (franciscozorrilla/melanie_screen_GEMs): Transport
Organism: an organism or community that the file does not name
109 reactions and 43 genes.
The model file names no subsystems; reactions are grouped by the subsystem or pathway that their identifiers have in BiGG, VMH, KEGG or MetaCyc, so a group may be only a fragment of its pathway.

- H+ [extracellular space] + 2 Hydroxymethyl phenol [extracellular space] ⇌ H+ [cytosol] + 2 Hydroxymethyl phenol [cytosol]. 2  hydroxymethyl phenol transport inout via proton symport, no gene assigned.
- H+ [extracellular space] + 2-Phosphoglycolate [extracellular space] ⇌ 2-Phosphoglycolate [cytosol] + H+ [cytosol]. 2 Phosphoglycolate transport inout via proton symport, no gene assigned.
- 3'-AMP [extracellular space] + H+ [extracellular space] ⇌ H+ [cytosol] + 3'-AMP [cytosol]. 3  AMP transport inout via proton symport, no gene assigned.
- 3'-cmp [extracellular space] + H+ [extracellular space] ⇌ H+ [cytosol] + 3'-cmp [cytosol]. 3  CMP transport in via proton symport, no gene assigned.
- 3'-GMP [extracellular space] + H+ [extracellular space] ⇌ H+ [cytosol] + 3'-GMP [cytosol]. Guanosine 3  phsophate transport inout via proton symport, no gene assigned.
- 3'-UMP [extracellular space] + H+ [extracellular space] ⇌ H+ [cytosol] + 3'-UMP [cytosol]. 3  UMP transport in via proton symport, no gene assigned.
- 4-Hydroxy-L-threonine [extracellular space] ⇌ 4-Hydroxy-L-threonine [periplasm]. 4-hydroxy-L-threonine transport, no gene assigned.
- H+ [extracellular space] + 6-Phospho-D-gluconate [extracellular space] ⇌ 6-Phospho-D-gluconate [cytosol] + H+ [cytosol]. 6 Phospho D gluconate transport inout via proton symport, no gene assigned.
- L Arabinitol [extracellular space] ⇌ L Arabinitol [cytosol]. L arabinitol transport via passive diffusion, no gene assigned.
- 4-Aminobenzoate [extracellular space] ⇌ 4-Aminobenzoate [cytosol]. 4 aminobenzoate extracellular to cytosol, no gene assigned.
- Phosphoenolpyruvate [cytosol] + N-Acetyl-D-glucosamine [extracellular space] → N-Acetyl-D-glucosamine 6-phosphate [cytosol] + Pyruvate [cytosol]. N-Acetyl-D-glucosamine transport via PEP:Pyr PTS, no gene assigned.
- Adenosine [extracellular space] + H+ [extracellular space] → Adenosine [cytosol] + H+ [cytosol]. Adenosine transport in via proton symport, encoded by NC_014371_1_231.
- Putrescine [cytosol] + Agmatine [periplasm] ⇌ Agmatine [cytosol] + Putrescine [periplasm]. Agmatine/putrescine antiporter (periplasm), no gene assigned.
- ATP [cytosol] + H2O [cytosol] + D Arabinose [extracellular space] → ADP [cytosol] + H+ [cytosol] + Phosphate [cytosol] + D Arabinose [cytosol]. ARB Dabc, no gene assigned.
- ATP [cytosol] + Calcium [cytosol] + H2O [cytosol] → ADP [cytosol] + H+ [cytosol] + Phosphate [cytosol] + Calcium [extracellular space]. Calcium efflux  via ABC system (EC 3.6.3, 3.6.3.8), encoded by NC_014371_1_750.
- ATP [cytosol] + Cadmium [cytosol] + H2O [cytosol] → ADP [cytosol] + H+ [cytosol] + Phosphate [cytosol] + Cadmium [extracellular space]. Cadmium transport out via ABC system (EC 3.6.3.46), encoded by NC_014370_1_1244.
- ATP [cytosol] + H2O [cytosol] + Cellulose (n=6 repeating units) [extracellular space] → ADP [cytosol] + H+ [cytosol] + Phosphate [cytosol] + Cellulose (n=6 repeating units) [cytosol]. Oligo-cellulose (6) transport via ABC system, no gene assigned.
- ATP [cytosol] + H2O [cytosol] + Cellulose (n=4 repeating units) [extracellular space] → ADP [cytosol] + H+ [cytosol] + Phosphate [cytosol] + Cellulose (n=4 repeating units) [cytosol]. Oligo-cellulose transport via ABC system, no gene assigned.
- ATP [cytosol] + H2O [cytosol] + Cellobiose [extracellular space] → ADP [cytosol] + H+ [cytosol] + Phosphate [cytosol] + Cellobiose [cytosol]. Cellobiose transport via ATP transporter, no gene assigned.
- ATP [cytosol] + H2O [cytosol] + Choline [extracellular space] → ADP [cytosol] + Choline [cytosol] + H+ [cytosol] + Phosphate [cytosol]. Choline transport via ABC system, encoded by NC_014371_1_292.
- ATP [cytosol] + H2O [cytosol] + Choline sulfate [extracellular space] → ADP [cytosol] + H+ [cytosol] + Phosphate [cytosol] + Choline sulfate [cytosol]. Choline sulfate transport in via ABC system, no gene assigned.
- ATP [cytosol] + H2O [cytosol] + Co2+ [extracellular space] → ADP [cytosol] + Co2+ [cytosol] + H+ [cytosol] + Phosphate [cytosol]. Cobalt transport via ABC system, encoded by NC_014371_1_215.
- Coenzyme A [extracellular space] ⇌ Coenzyme A [cytosol]. COAt, no gene assigned.
- ATP [cytosol] + H2O [cytosol] + L-Carnitine [extracellular space] → ADP [cytosol] + L-Carnitine [cytosol] + H+ [cytosol] + Phosphate [cytosol]. L-carnitine transport via ABC system, encoded by NC_014371_1_292.
- H+ [extracellular space] + Chromate [cytosol] → H+ [cytosol] + Chromate [extracellular space]. Chromate transport out via proton antiport, encoded by NC_014370_1_266.
- Cytosine [extracellular space] + H+ [extracellular space] → Cytosine [cytosol] + H+ [cytosol]. Cytosine transport in via proton symport, no gene assigned.
- Cys-Gly [extracellular space] + H+ [extracellular space] → Cys-Gly [cytosol] + H+ [cytosol]. Cys Gly transport in via symport, no gene assigned.
- ATP [cytosol] + H2O [cytosol] + L-Cystathionine [extracellular space] → ADP [cytosol] + L-Cystathionine [cytosol] + H+ [cytosol] + Phosphate [cytosol]. L cystine transport via ABC system, no gene assigned.
- Cytidine [extracellular space] + H+ [extracellular space] → Cytidine [cytosol] + H+ [cytosol]. Cytidine transport in via proton symport, encoded by NC_014371_1_231.
- D-Alanine [extracellular space] + H+ [extracellular space] ⇌ D-Alanine [cytosol] + H+ [cytosol]. D-alanine transport via proton symport, encoded by NC_014370_1_847 or NC_014371_1_772.
- Dodecanoate (n-C12:0) [periplasm] + H+ [periplasm] → Dodecanoate (n-C12:0) [cytosol] + H+ [cytosol]. Dodecanoate transport via proton symport, no gene assigned.
- ATP [cytosol] + H2O [cytosol] + Cys-Gly [extracellular space] → ADP [cytosol] + Cys-Gly [cytosol] + H+ [cytosol] + Phosphate [cytosol]. Dipeptide transport via ABC system  cgly, no gene assigned.
- H+ [extracellular space] + D-Serine [extracellular space] ⇌ H+ [cytosol] + D-Serine [cytosol]. D-serine transport via proton symport, no gene assigned.
- ATP [cytosol] + H2O [cytosol] + Fe2+ [extracellular space] → ADP [cytosol] + Fe2+ [cytosol] + H+ [cytosol] + Phosphate [cytosol]. Iron (II) transport via ABC system, encoded by NC_014370_1_1203 or NC_014371_1_775.
- ATP [cytosol] + H2O [cytosol] + Fe3+ [extracellular space] → ADP [cytosol] + Fe3+ [cytosol] + H+ [cytosol] + Phosphate [cytosol]. Iron (III) transport via ABC system (EC 3.6.3.30), encoded by NC_014371_1_171.
- ATP [cytosol] + H2O [cytosol] + 2 Citrate [extracellular space] + Fe3+ [extracellular space] → ADP [cytosol] + 2 Citrate [cytosol] + Fe3+ [cytosol] + H+ [cytosol] + Phosphate [cytosol]. Iron  III  dicitrate transport via ABC system, encoded by NC_014371_1_171.
- H+ [extracellular space] + Folate [extracellular space] ⇌ H+ [cytosol] + Folate [cytosol]. Folate transport via proton simport, no gene assigned.
- D-Fructose [periplasm] + H+ [periplasm] → D-Fructose [cytosol] + H+ [cytosol]. D-fructose transport in via proton symport (periplasm), no gene assigned.
- D-Galactonate [extracellular space] + H+ [extracellular space] ⇌ D-Galactonate [cytosol] + H+ [cytosol]. D-galactonate transport via proton symport, reversible, encoded by NC_014370_1_132.
- ATP [cytosol] + H2O [cytosol] + Galactomannan(n=4 repeat units mannose, alpha-1,4 man) [extracellular space] → ADP [cytosol] + H+ [cytosol] + Phosphate [cytosol] + Galactomannan(n=4 repeat units mannose, alpha-1,4 man) [cytosol]. Galactomannan transport via ABC system, no gene assigned.
- D-Galactose [extracellular space] + H+ [extracellular space] → D-Galactose [cytosol] + H+ [cytosol]. D galactose transport in via proton symport, encoded by NC_014371_1_137.
- Phosphoenolpyruvate [cytosol] + Galactitol [extracellular space] → Galactitol 1-phosphate [cytosol] + Pyruvate [cytosol]. Galactitol transport via PEP:Pyr PTS, no gene assigned.
- D-Galacturonate [extracellular space] + H+ [extracellular space] ⇌ D-Galacturonate [cytosol] + H+ [cytosol]. D-galacturonate transport via proton symport, reversible, encoded by NC_014371_1_238.
- D-Glucuronate [extracellular space] + H+ [extracellular space] ⇌ D-Glucuronate [cytosol] + H+ [cytosol]. D-glucuronate transport via proton symport, reversible, encoded by NC_014371_1_238.
- ATP [cytosol] + H2O [cytosol] + L-Glutamine [extracellular space] → ADP [cytosol] + L-Glutamine [cytosol] + H+ [cytosol] + Phosphate [cytosol]. L-glutamine transport via ABC system (EC 3.6.3.21), encoded by NC_014370_1_1177 or NC_014371_1_104.
- ATP [cytosol] + H2O [cytosol] + L-Glutamate [extracellular space] → ADP [cytosol] + L-Glutamate [cytosol] + H+ [cytosol] + Phosphate [cytosol]. L-glutamate transport via ABC system (EC 3.6.3.21), encoded by NC_014370_1_1200.
- ATP [cytosol] + H2O [cytosol] + Beta-1,3/1,4-glucan (Barley, n=6, Glc beta1->3,4 Glc) [extracellular space] → ADP [cytosol] + H+ [cytosol] + Phosphate [cytosol] + Beta-1,3/1,4-glucan (Barley, n=6, Glc beta1->3,4 Glc) [cytosol]. Glucan transport via ATP transporter, no gene assigned.
- ATP [cytosol] + H2O [cytosol] + Beta-1,3/1,4-glucan (Barley, n=4, Glc beta1->3,4 Glc) [extracellular space] → ADP [cytosol] + H+ [cytosol] + Phosphate [cytosol] + Beta-1,3/1,4-glucan (Barley, n=4, Glc beta1->3,4 Glc) [cytosol]. Glucan transport via ATP transporter, no gene assigned.
- ATP [cytosol] + H2O [cytosol] + Glycine [periplasm] → ADP [cytosol] + Glycine [cytosol] + H+ [cytosol] + Phosphate [cytosol]. Glycine transport via ABC system, encoded by NC_014371_1_215.
- ATP [cytosol] + H2O [cytosol] + Glycine betaine [extracellular space] → ADP [cytosol] + Glycine betaine [cytosol] + H+ [cytosol] + Phosphate [cytosol]. Glycine betaine transport via ABC system, encoded by NC_014371_1_292.
- Glycine betaine [extracellular space] + H+ [extracellular space] ⇌ Glycine betaine [cytosol] + H+ [cytosol]. Glycine betaine transport via proton symport, reversible, no gene assigned.
- Glycogen [extracellular space] → Glycogen [cytosol]. Glycogen transport in, no gene assigned.
- H+ [periplasm] + Hexadecanoate (n-C16:0) [periplasm] → H+ [cytosol] + Hexadecanoate (n-C16:0) [cytosol]. Hexadecanoate transport via proton symport, encoded by NC_014370_1_876.
- ATP [cytosol] + H2O [cytosol] + Protoheme [extracellular space] → ADP [cytosol] + H+ [cytosol] + Protoheme [cytosol] + Phosphate [cytosol]. Heme transport via ABC system (EC 3.6.3.41), no gene assigned.
- ATP [cytosol] + H2O [cytosol] + L-Histidine [extracellular space] → ADP [cytosol] + H+ [cytosol] + L-Histidine [cytosol] + Phosphate [cytosol]. L-histidine transport via ABC system (EC 3.6.3.21), encoded by NC_014371_1_873.
- H+ [extracellular space] + Inosine [extracellular space] → H+ [cytosol] + Inosine [cytosol]. Inosine transport in via proton symport, encoded by NC_014371_1_231.
- H+ [extracellular space] + Myo-Inositol [extracellular space] ⇌ H+ [cytosol] + Myo-Inositol [cytosol]. Inositol transport in via proton symport, no gene assigned.
- Phosphoenolpyruvate [cytosol] + Lactose [extracellular space] → Pyruvate [cytosol] + Lactose-6-phosphate [cytosol]. Lactose transport via PEP:Pyr PTS, no gene assigned.
- ATP [cytosol] + H2O [cytosol] + Lactose [extracellular space] → ADP [cytosol] + H+ [cytosol] + Lactose [cytosol] + Phosphate [cytosol]. Lactose transport via ABC system (import), no gene assigned.
- ATP [cytosol] + H2O [cytosol] + Laminaribiose [extracellular space] → ADP [cytosol] + H+ [cytosol] + Phosphate [cytosol] + Laminaribiose [cytosol]. Laminoribiose transport via ABC-transporter, no gene assigned.
- ATP [cytosol] + H2O [cytosol] + Maltose [extracellular space] → ADP [cytosol] + H+ [cytosol] + Maltose [cytosol] + Phosphate [cytosol]. Maltose transport via ABC system (EC 3.6.3.19), no gene assigned.
- ATP [cytosol] + H2O [cytosol] + Maltohexaose [extracellular space] → ADP [cytosol] + H+ [cytosol] + Maltohexaose [cytosol] + Phosphate [cytosol]. Maltohexaose transport via ABC system, no gene assigned.
- ATP [cytosol] + H2O [cytosol] + Maltotriose [extracellular space] → ADP [cytosol] + H+ [cytosol] + Maltotriose [cytosol] + Phosphate [cytosol]. Maltotriose transport via ABC system (EC 3.6.3), no gene assigned.
- Phosphoenolpyruvate [cytosol] + D-Mannose [extracellular space] → D-Mannose 6-phosphate [cytosol] + Pyruvate [cytosol]. D-mannose transport via PEP:Pyr PTS, no gene assigned.
- ATP [cytosol] + H2O [cytosol] + Melibiose [extracellular space] → ADP [cytosol] + H+ [cytosol] + Melibiose [cytosol] + Phosphate [cytosol]. Melibiose transport via ABC system (import), no gene assigned.
- ATP [cytosol] + H2O [cytosol] + L-Methionine [extracellular space] → ADP [cytosol] + H+ [cytosol] + L-Methionine [cytosol] + Phosphate [cytosol]. L-methionine transport via ABC system, encoded by NC_014370_1_874 or NC_014371_1_104 or NC_014371_1_292.
- ATP [cytosol] + H2O [cytosol] + L Methionine S oxide [extracellular space] → ADP [cytosol] + H+ [cytosol] + Phosphate [cytosol] + L Methionine S oxide [cytosol]. L methionine S oxide transport via ABC system, encoded by NC_014370_1_874 or NC_014371_1_292.
- ATP [cytosol] + H2O [cytosol] + L methionine R oxide [extracellular space] → ADP [cytosol] + H+ [cytosol] + Phosphate [cytosol] + L methionine R oxide [cytosol]. L methionine R oxide transport via ABC system, encoded by NC_014370_1_874 or NC_014371_1_292.
- ATP [cytosol] + H2O [cytosol] + Magnesium [extracellular space] → ADP [cytosol] + H+ [cytosol] + Magnesium [cytosol] + Phosphate [cytosol]. Magnesium transport via ABC system (EC 3.6.3.2), encoded by NC_014370_1_1064.
- H+ [extracellular space] + Mn2+ [extracellular space] → H+ [cytosol] + Mn2+ [cytosol]. Manganese transport in via proton symport, encoded by NC_014371_1_263.
- 4 H+ [cytosol] + Sodium [cytosol] + Nicotinamide adenine dinucleotide - reduced [cytosol] + Ubiquinone-8 [cytosol] → Nicotinamide adenine dinucleotide [cytosol] + Ubiquinol-8 [cytosol] + 3 H+ [periplasm] + Sodium [periplasm]. NADH: quinone oxidoreductas, NQR-type, encoded by NC_014371_1_87 and NC_014371_1_88 and NC_014371_1_90 and NC_014371_1_91 and NC_014371_1_92.
- 3 H+ [cytosol] + H2O [cytosol] + Nicotinamide adenine dinucleotide phosphate - reduced [cytosol] + CO2 [periplasm] + Plastoquinone [periplasm] → Bicarbonate [cytosol] + Nicotinamide adenine dinucleotide phosphate [cytosol] + 3 H+ [periplasm] + Plastoquinol [periplasm]. Active co2 transporter facilitator (periplasm), encoded by (NC_014370_1_666 and NC_014370_1_671 and NC_014370_1_672 and NC_014370_1_675) or (NC_014370_1_666 and NC_014370_1_667 and NC_014370_1_671 and NC_014370_1_672 and NC_014370_1_675).
- ATP [cytosol] + H2O [cytosol] + Nickel [extracellular space] → ADP [cytosol] + H+ [cytosol] + Nickel [cytosol] + Phosphate [cytosol]. Nickel transport via ABC system (EC 3.6.3.24), encoded by NC_014370_1_1032 or NC_014371_1_104.
- H+ [periplasm] + Undecaprenyl diphosphate galactose-rhamnose-mannose-abequose-acetyl [cytosol] → H+ [cytosol] + Undecaprenyl diphosphate galactose-rhamnose-mannose-abequose-acetyl [periplasm]. O-antigen unit (O5) translocase, no gene assigned.
- Undecaprenyl diphosphate galactose-rhamnose-mannose-abequose-acetyl [periplasm] → Undecaprenyl diphosphate galactose-rhamnose-mannose-abequose-acetyl [extracellular space]. O-antigen unit (O5) translocase, no gene assigned.
- H+ [periplasm] + Octadecanoate (n-C18:0) [periplasm] → H+ [cytosol] + Octadecanoate (n-C18:0) [cytosol]. Octadecanoate transport via proton symport, no gene assigned.
- H+ [periplasm] + Octadecenoate (n-C18:1) [periplasm] → H+ [cytosol] + Octadecenoate (n-C18:1) [cytosol]. Octadecenoate transport via proton symport, no gene assigned.
- H+ [extracellular space] + Oxalate [extracellular space] → H+ [cytosol] + Oxalate [cytosol]. Oxalate transport in via proton symport, no gene assigned.
- H+ [extracellular space] + Phenylacetic acid [extracellular space] ⇌ H+ [cytosol] + Phenylacetic acid [cytosol]. PACt2r, no gene assigned.
- Phthiocerol dimycocerosate A (Mtb) [cytosol] → Phthiocerol dimycocerosate A (Mtb) [extracellular space]. Pdima translocase, no gene assigned.
- H+ [extracellular space] + L-Phenylalanine [extracellular space] ⇌ H+ [cytosol] + L-Phenylalanine [cytosol]. L phenylalanine reversible transport via proton symport, no gene assigned.
- ATP [cytosol] + H2O [cytosol] + Phosphate [extracellular space] → ADP [cytosol] + H+ [cytosol] + 2 Phosphate [cytosol]. Phosphate transport via ABC system (EC 3.6.3.27), encoded by NC_014370_1_419.
- 3 Sodium [extracellular space] + Phosphate [extracellular space] → 3 Sodium [cytosol] + Phosphate [cytosol]. Phosphate transport in/out via three Na+ symporter, encoded by NC_014370_1_1361.
- ATP [cytosol] + H2O [cytosol] + L-Proline [extracellular space] → ADP [cytosol] + H+ [cytosol] + Phosphate [cytosol] + L-Proline [cytosol]. L-proline transport via ABC system, encoded by NC_014371_1_292 or NC_014371_1_873.
- H+ [extracellular space] + Sulfate [extracellular space] → H+ [cytosol] + Sulfate [cytosol]. Sulfate transport in via proton symport, encoded by NC_014370_1_594.
- Sulfur [extracellular space] ⇌ Sulfur [cytosol]. Sulfur diffusion, spontaneous (no gene).
- ATP [cytosol] + H2O [cytosol] + Sulfate [extracellular space] → ADP [cytosol] + H+ [cytosol] + Phosphate [cytosol] + Sulfate [cytosol]. Sulfate transport via ABC system (EC 3.6.3.25), encoded by NC_014371_1_215.
- ATP [cytosol] + H2O [cytosol] + Thiamin [extracellular space] → ADP [cytosol] + H+ [cytosol] + Phosphate [cytosol] + Thiamin [cytosol]. Thiamine transport via ABC system, no gene assigned.
- H+ [extracellular space] + Thymidine [extracellular space] → H+ [cytosol] + Thymidine [cytosol]. Thymidine transport in via proton symport, encoded by NC_014371_1_231.
- H+ [extracellular space] + Thymine [extracellular space] ⇌ H+ [cytosol] + Thymine [cytosol]. Thymine transport inout via proton symport, no gene assigned.
- H+ [extracellular space] + L-Threonine [extracellular space] ⇌ H+ [cytosol] + L-Threonine [cytosol]. L threonine reversible transport via proton symport, no gene assigned.
- ATP [cytosol] + H2O [cytosol] + Thiosulfate [extracellular space] → ADP [cytosol] + H+ [cytosol] + Phosphate [cytosol] + Thiosulfate [cytosol]. Thiosulfate transport via ABC system (EC 3.6.3.25), encoded by NC_014371_1_215.
- H+ [periplasm] + Tetradecanoate (n-C14:0) [periplasm] → H+ [cytosol] + Tetradecanoate (n-C14:0) [cytosol]. Tetradecanoate transport via proton symport, no gene assigned.
- H+ [extracellular space] + Uracil [extracellular space] → H+ [cytosol] + Uracil [cytosol]. Uracil transport in via proton symport, encoded by NC_014371_1_186.
- H+ [extracellular space] + Xanthine [extracellular space] → H+ [cytosol] + Xanthine [cytosol]. Xanthine transport in via proton symport, encoded by NC_014370_1_468.
- ATP [cytosol] + H2O [cytosol] + Xylotriose [extracellular space] → ADP [cytosol] + H+ [cytosol] + Phosphate [cytosol] + Xylotriose [cytosol]. Xylotriose ABC transport, no gene assigned.
- ATP [cytosol] + H2O [cytosol] + D-Xylose [extracellular space] → ADP [cytosol] + H+ [cytosol] + Phosphate [cytosol] + D-Xylose [cytosol]. D-xylose transport via ABC system, encoded by NC_014371_1_1019.
- ATP [cytosol] + H2O [cytosol] + Xylan (4 backbone units, 1 glcur side chain) [extracellular space] → ADP [cytosol] + H+ [cytosol] + Phosphate [cytosol] + Xylan (4 backbone units, 1 glcur side chain) [cytosol]. Oligo-xylan ABC transport, no gene assigned.
- ATP [cytosol] + H2O [cytosol] + Xylobiose [extracellular space] → ADP [cytosol] + H+ [cytosol] + Phosphate [cytosol] + Xylobiose [cytosol]. Xylobiose ABC transport, no gene assigned.
- ATP [cytosol] + H2O [cytosol] + R Acetoin [extracellular space] → ADP [cytosol] + H+ [cytosol] + Phosphate [cytosol] + R Acetoin [cytosol]. Acetoin transport via ABC system, encoded by NC_014370_1_1177 and NC_014370_1_564.
- ATP [cytosol] + H2O [cytosol] + R Acetoin [cytosol] → ADP [cytosol] + H+ [cytosol] + Phosphate [cytosol] + R Acetoin [extracellular space]. Acetoin efflux  via ABC system, encoded by NC_014370_1_1177 and NC_014370_1_564.
- Cadmium [cytosol] + H+ [extracellular space] + Potassium [extracellular space] → H+ [cytosol] + Potassium [cytosol] + Cadmium [extracellular space]. Cadminum transport out via antiport, encoded by NC_014371_1_301.
- Potassium [cytosol] + Sodium [extracellular space] → Sodium [cytosol] + Potassium [extracellular space]. NAKtr, no gene assigned.
- Zinc [cytosol] + H+ [extracellular space] + Potassium [extracellular space] → H+ [cytosol] + Potassium [cytosol] + Zinc [extracellular space]. Zinc transport out via antiport, encoded by NC_014371_1_301.
- ATP [cytosol] + H2O [cytosol] + Zinc [extracellular space] → ADP [cytosol] + H+ [cytosol] + Phosphate [cytosol] + Zinc [cytosol]. Zinc transport via ABC system (EC 3.6.3.5), encoded by NC_014371_1_1019 or NC_014371_1_215.
- ATP [cytosol] + H2O [cytosol] + Cu2+ [extracellular space] → ADP [cytosol] + Cu2+ [cytosol] + H+ [cytosol] + Phosphate [cytosol]. Copper transport via ABC system (EC 3.6.3.4), no gene assigned.
- ATP [cytosol] + Cu2+ [cytosol] + H2O [cytosol] → ADP [cytosol] + H+ [cytosol] + Phosphate [cytosol] + Cu2+ [extracellular space]. Copper export via ATPase (EC 3.6.3.4), encoded by NC_014370_1_521.
- ATP [cytosol] + H2O [cytosol] + D-Ribose [extracellular space] → ADP [cytosol] + H+ [cytosol] + Phosphate [cytosol] + D-Ribose [cytosol]. D-ribose transport via ABC system (EC 3.6.3.17), encoded by NC_014370_1_127 or NC_014371_1_1019.
- ATP [cytosol] + H2O [cytosol] + D-Ribose [cytosol] → ADP [cytosol] + H+ [cytosol] + Phosphate [cytosol] + D-Ribose [extracellular space]. D ribose transport out via ABC system, no gene assigned.

Genes: NC_014370_1_1177, NC_014370_1_564, NC_014371_1_231, NC_014371_1_750, NC_014370_1_1244, NC_014371_1_301, NC_014371_1_292, NC_014371_1_215, NC_014370_1_266, NC_014370_1_521, NC_014370_1_847, NC_014371_1_772, NC_014370_1_1203, NC_014371_1_775, NC_014371_1_171, NC_014370_1_132, NC_014371_1_137, NC_014371_1_238, NC_014371_1_104, NC_014370_1_1200, NC_014370_1_876, NC_014371_1_873, NC_014370_1_874, NC_014370_1_1064, NC_014371_1_263, NC_014371_1_87, NC_014371_1_88, NC_014371_1_90, NC_014371_1_91, NC_014371_1_92, NC_014370_1_666, NC_014370_1_671, NC_014370_1_672, NC_014370_1_675, NC_014370_1_667, NC_014370_1_1032, NC_014370_1_419, NC_014370_1_1361, NC_014370_1_127, NC_014371_1_1019, NC_014370_1_594, NC_014371_1_186, NC_014370_1_468